Vitamin B12 metabolism in Homo sapiens
Subsystem of ecModel (SysBioChalmers/EnzymeConstrained_humanModels), a genome-scale metabolic model of Homo sapiens. It holds 15 reactions and 2 genes.

- 2 aquacob(III)alamin + H+ + NADH => 2 cob(II)alamin + 2 H2O + NAD+ in the cytosol. HMR_8613, no gene assigned.
- ATP + cob(II)alamin + H+ => pmet_HMR_8615 in the mitochondria. (arm), encoded by MMAB or ENSG00000151611.
- pmet_HMR_8615 [mitochondria] + 9.3339e-07 prot_Q96EY8 [extracellular] => cob(I)alamin [mitochondria] + triphosphate [mitochondria]. (No1), encoded by MMAB.
- ATP + cob(I)alamin + H+ => pmet_HMR_8616 in the mitochondria. (arm), encoded by MMAB or ENSG00000151611.
- 9.3339e-07 prot_Q96EY8 [extracellular] + pmet_HMR_8616 [mitochondria] => cobamide-coenzyme [mitochondria] + triphosphate [mitochondria]. (No1), encoded by MMAB.
- cobamide-coenzyme + triphosphate => pmet_HMR_8616_REV in the mitochondria. (reversible) (arm), encoded by MMAB or ENSG00000151611.
- 9.3339e-07 prot_Q96EY8 [extracellular] + pmet_HMR_8616_REV [mitochondria] => ATP [mitochondria] + cob(I)alamin [mitochondria] + H+ [mitochondria]. (reversible) (No1), encoded by MMAB.
- ATP [mitochondria] + cob(I)alamin [mitochondria] + H+ [mitochondria] + 2.1368e-06 prot_Q8IVH4 [extracellular] => cobamide-coenzyme [mitochondria] + triphosphate [mitochondria]. Cob(I)Alamin Adenosyltransferase, Mitochondrial (No1), encoded by ENSG00000151611.
- cobamide-coenzyme [mitochondria] + triphosphate [mitochondria] + 2.1204e-06 prot_Q8IVH4 [extracellular] => ATP [mitochondria] + cob(I)alamin [mitochondria] + H+ [mitochondria]. Cob(I)Alamin Adenosyltransferase, Mitochondrial (reversible) (No1), encoded by ENSG00000151611.
- cob(I)alamin + triphosphate => pmet_HMR_8615_REV in the mitochondria. (reversible) (arm), encoded by MMAB or ENSG00000151611.
- 9.3339e-07 prot_Q96EY8 [extracellular] + pmet_HMR_8615_REV [mitochondria] => ATP [mitochondria] + cob(II)alamin [mitochondria] + H+ [mitochondria]. (reversible) (No1), encoded by MMAB.
- 2.1204e-06 prot_Q8IVH4 [extracellular] + pmet_HMR_8615_REV [mitochondria] => ATP [mitochondria] + cob(II)alamin [mitochondria] + H+ [mitochondria]. (reversible) (No2), encoded by ENSG00000151611.
- 2.1204e-06 prot_Q8IVH4 [extracellular] + pmet_HMR_8616_REV [mitochondria] => ATP [mitochondria] + cob(I)alamin [mitochondria] + H+ [mitochondria]. (reversible) (No2), encoded by ENSG00000151611.
- 2.1368e-06 prot_Q8IVH4 [extracellular] + pmet_HMR_8616 [mitochondria] => cobamide-coenzyme [mitochondria] + triphosphate [mitochondria]. (No2), encoded by ENSG00000151611.
- pmet_HMR_8615 [mitochondria] + 2.1368e-06 prot_Q8IVH4 [extracellular] => cob(I)alamin [mitochondria] + triphosphate [mitochondria]. (No2), encoded by ENSG00000151611.

Genes: MMAB, ENSG00000151611